Glycerophospholipid metabolism in an organism or community that the file does not name
Subsystem of NT5005 (franciscozorrilla/melanie_screen_GEMs), a genome-scale metabolic model of an organism or community that the file does not name. It holds 129 reactions and 19 genes.
The model file names no subsystems; reactions are grouped by the subsystem or pathway that their identifiers have in BiGG, VMH, KEGG or MetaCyc, so a group may be only a fragment of its pathway.

1. Acyl-(acyl carrier protein):phosphate acyltransferase (C12:0) (ACPPAT120)
   Dodecanoyl-ACP (n-C12:0ACP) + H+ + Phosphate => Acyl carrier protein + Dodecanoly-phosphate (n-C12:0)  (cytosol)
   Genes: NZ_CP022413_2_2087

2. Acyl-phosphate:glycerol-3-phosphate acyltransferase (C12:0) (APG3PAT120)
   Dodecanoly-phosphate (n-C12:0) + Glycerol 3-phosphate => 1-dodecanoyl-sn-glycerol 3-phosphate + H+ + Phosphate  (cytosol)
   Genes: NZ_CP022413_2_1539 or NZ_CP022413_2_2232

3. 1-tetradecanoyl-sn-glycerol 3-phosphate O-acyltransferase (n-C12:0) (AGPAT120), EC 2.3.1.51
   1-dodecanoyl-sn-glycerol 3-phosphate + Dodecanoyl-ACP (n-C12:0ACP) => Acyl carrier protein + 1,2-didodecanoyl-sn-glycerol 3-phosphate  (cytosol)
   Genes: NZ_CP022413_2_325 or NZ_CP022413_2_8

4. CDP-diacylglycerol synthetase (n-C12:0) (DASYN120), EC 2.7.7.41
   CTP + H+ + 1,2-didodecanoyl-sn-glycerol 3-phosphate => CDP-1,2-didodecanoylglycerol + Diphosphate  (cytosol)
   Genes: NZ_CP022413_2_1082 or NZ_CP022413_2_1654

5. Phosphatidylglycerol synthase (n-C12:0) (PGSA120), EC 2.7.8.5
   CDP-1,2-didodecanoylglycerol + Glycerol 3-phosphate => CMP + H+ + Phosphatidylglycerophosphate (didodecanoyl, n-C12:0)  (cytosol)
   Genes: NZ_CP022413_2_1223 or NZ_CP022413_2_888

6. Phosphatidylglycerol phosphate phosphatase (n-C14:0) (PGPP120), EC 3.1.3.27
   H2O + Phosphatidylglycerophosphate (didodecanoyl, n-C12:0) => Phosphatidylglycerol (didodecanoyl, n-C12:0) + Phosphate  (cytosol)

7. Phosphatidylserine syntase (n-C12:0) (PSSA120), EC 2.7.8.8
   CDP-1,2-didodecanoylglycerol + L-Serine => CMP + H+ + Phosphatidylserine (didodecanoyl, n-C12:0)  (cytosol)

8. Phosphatidylserine decarboxylase (n-C12:0) (PSD120), EC 4.1.1.65
   H+ + Phosphatidylserine (didodecanoyl, n-C12:0) => CO2 + Phosphatidylethanolamine (didodecanoyl, n-C12:0)  (cytosol)

9. Acylphosphatase (C12:0) (APH120)
   Dodecanoly-phosphate (n-C12:0) + H2O => Dodecanoate (n-C12:0) + 2 H+ + Phosphate  (cytosol)
   Genes: NZ_CP022413_2_2856

10. Acyl-(acyl carrier protein):phosphate acyltransferase (C14:0) (ACPPAT140)
   H+ + Myristoyl-ACP (n-C14:0ACP) + Phosphate => Acyl carrier protein + Tetradecanoyl-phosphate (n-C14:0)  (cytosol)
   Genes: NZ_CP022413_2_2087

11. Acyl-phosphate:glycerol-3-phosphate acyltransferase (C14:0) (APG3PAT140)
   Glycerol 3-phosphate + Tetradecanoyl-phosphate (n-C14:0) => 1-tetradecanoyl-sn-glycerol 3-phosphate + H+ + Phosphate  (cytosol)
   Genes: NZ_CP022413_2_1539 or NZ_CP022413_2_2232

12. 1-tetradecanoyl-sn-glycerol 3-phosphate O-acyltransferase (n-C14:0) (AGPAT140), EC 2.3.1.51
   1-tetradecanoyl-sn-glycerol 3-phosphate + Myristoyl-ACP (n-C14:0ACP) => Acyl carrier protein + 1,2-ditetradecanoyl-sn-glycerol 3-phosphate  (cytosol)
   Genes: NZ_CP022413_2_325 or NZ_CP022413_2_8

13. CDP-diacylglycerol synthetase (n-C14:0) (DASYN140), EC 2.7.7.41
   CTP + H+ + 1,2-ditetradecanoyl-sn-glycerol 3-phosphate => CDP-1,2-ditetradecanoylglycerol + Diphosphate  (cytosol)
   Genes: NZ_CP022413_2_1082 or NZ_CP022413_2_1654

14. Phosphatidylglycerol synthase (n-C14:0) (PGSA140)
   CDP-1,2-ditetradecanoylglycerol + Glycerol 3-phosphate => CMP + H+ + Phosphatidylglycerophosphate (ditetradecanoyl, n-C14:0)  (cytosol)
   Genes: NZ_CP022413_2_1223 or NZ_CP022413_2_888

15. Phosphatidylglycerol phosphate phosphatase (n-C14:0) (PGPP140)
   H2O + Phosphatidylglycerophosphate (ditetradecanoyl, n-C14:0) => Phosphatidylglycerol (ditetradecanoyl, n-C14:0) + Phosphate  (cytosol)

16. Phosphatidylserine syntase (n-C14:0) (PSSA140)
   CDP-1,2-ditetradecanoylglycerol + L-Serine => CMP + H+ + Phosphatidylserine (ditetradecanoyl, n-C14:0)  (cytosol)

17. Phosphatidylserine decarboxylase (n-C14:0) (PSD140)
   H+ + Phosphatidylserine (ditetradecanoyl, n-C14:0) => CO2 + Phosphatidylethanolamine (ditetradecanoyl, n-C14:0)  (cytosol)

18. Acylphosphatase (C14:0) (APH140)
   H2O + Tetradecanoyl-phosphate (n-C14:0) => 2 H+ + Phosphate + Tetradecanoate (n-C14:0)  (cytosol)
   Genes: NZ_CP022413_2_2856

19. Acyl-(acyl carrier protein):phosphate acyltransferase (C14:1) (ACPPAT141)
   H+ + Phosphate + Cis-tetradec-7-enoyl-[acyl-carrier protein] (n-C14:1) => Acyl carrier protein + Tetradecanoyl-phosphate (n-C14:1)  (cytosol)
   Genes: NZ_CP022413_2_2087

20. Acyl-phosphate:glycerol-3-phosphate acyltransferase (C14:1) (APG3PAT141)
   Glycerol 3-phosphate + Tetradecanoyl-phosphate (n-C14:1) => 1-tetradec-7-enoyl-sn-glycerol 3-phosphate + H+ + Phosphate  (cytosol)
   Genes: NZ_CP022413_2_1539 or NZ_CP022413_2_2232

21. 1-tetradec-7-enoyl-sn-glycerol 3-phosphate O-acyltransferase (n-C14:1) (AGPAT141), EC 2.3.1.51
   1-tetradec-7-enoyl-sn-glycerol 3-phosphate + Cis-tetradec-7-enoyl-[acyl-carrier protein] (n-C14:1) => Acyl carrier protein + 1,2-ditetradec-7-enoyl-sn-glycerol 3-phosphate  (cytosol)
   Genes: NZ_CP022413_2_8

22. CDP-diacylglycerol synthetase (n-C14:1) (DASYN141), EC 2.7.7.41
   CTP + H+ + 1,2-ditetradec-7-enoyl-sn-glycerol 3-phosphate => CDP-1,2-ditetradec-7-enoylglycerol + Diphosphate  (cytosol)
   Genes: NZ_CP022413_2_1654

23. Phosphatidylglycerol synthase (n-C14:1) (PGSA141)
   CDP-1,2-ditetradec-7-enoylglycerol + Glycerol 3-phosphate => CMP + H+ + Phosphatidylglycerophosphate (ditetradec-7-enoyl, n-C14:1)  (cytosol)
   Genes: NZ_CP022413_2_888

24. Phosphatidylglycerol phosphate phosphatase (n-C14:1) (PGPP141)
   H2O + Phosphatidylglycerophosphate (ditetradec-7-enoyl, n-C14:1) => Phosphatidylglycerol (ditetradec-7-enoyl, n-C14:1) + Phosphate  (cytosol)

25. Acylphosphatase (C14:1) (APH141)
   H2O + Tetradecanoyl-phosphate (n-C14:1) => 2 H+ + Phosphate + Tetradecenoate (n-C14:1)  (cytosol)
   Genes: NZ_CP022413_2_2856

26. Acyl-(acyl carrier protein):phosphate acyltransferase (C16:0) (ACPPAT160)
   H+ + Palmitoyl-ACP (n-C16:0ACP) + Phosphate => Acyl carrier protein + Hexadecanoyl-phosphate (n-C16:0)  (cytosol)
   Genes: NZ_CP022413_2_2087

27. Acyl-phosphate:glycerol-3-phosphate acyltransferase (C16:0) (APG3PAT160)
   Glycerol 3-phosphate + Hexadecanoyl-phosphate (n-C16:0) => 1-hexadecanoyl-sn-glycerol 3-phosphate + H+ + Phosphate  (cytosol)
   Genes: NZ_CP022413_2_1539 or NZ_CP022413_2_2232

28. 1-hexadecanoyl-sn-glycerol 3-phosphate O-acyltransferase (n-C16:0) (AGPAT160), EC 2.3.1.51
   1-hexadecanoyl-sn-glycerol 3-phosphate + Palmitoyl-ACP (n-C16:0ACP) => Acyl carrier protein + 1,2-dihexadecanoyl-sn-glycerol 3-phosphate  (cytosol)
   Genes: NZ_CP022413_2_325 or NZ_CP022413_2_8

29. CDP-diacylglycerol synthetase (n-C16:0) (DASYN160), EC 2.7.7.41
   CTP + H+ + 1,2-dihexadecanoyl-sn-glycerol 3-phosphate => CDP-1,2-dihexadecanoylglycerol + Diphosphate  (cytosol)
   Genes: NZ_CP022413_2_1082 or NZ_CP022413_2_1654

30. CDPPT160
   CDP-1,2-dihexadecanoylglycerol + Myo-Inositol => CMP + H+ + Phosphatidyl 1D myo inositol  (cytosol)

31. Phosphatidylglycerol synthase (n-C16:0) (PGSA160), EC 2.7.8.5
   CDP-1,2-dihexadecanoylglycerol + Glycerol 3-phosphate => CMP + H+ + Phosphatidylglycerophosphate (dihexadecanoyl, n-C16:0)  (cytosol)
   Genes: NZ_CP022413_2_1223 or NZ_CP022413_2_888

32. Phosphatidylglycerol phosphate phosphatase (n-C16:0) (PGPP160), EC 3.1.3.27
   H2O + Phosphatidylglycerophosphate (dihexadecanoyl, n-C16:0) => Phosphatidylglycerol (dihexadecanoyl, n-C16:0) + Phosphate  (cytosol)

33. Phosphatidylserine syntase (n-C16:0) (PSSA160), EC 2.7.8.8
   CDP-1,2-dihexadecanoylglycerol + L-Serine => CMP + H+ + Phosphatidylserine (dihexadecanoyl, n-C16:0)  (cytosol)

34. Phosphatidylserine decarboxylase (n-C16:0) (PSD160), EC 4.1.1.65
   H+ + Phosphatidylserine (dihexadecanoyl, n-C16:0) => CO2 + Phosphatidylethanolamine (dihexadecanoyl, n-C16:0)  (cytosol)

35. Acylphosphatase (C16:0) (APH160)
   H2O + Hexadecanoyl-phosphate (n-C16:0) => 2 H+ + Hexadecanoate (n-C16:0) + Phosphate  (cytosol)
   Genes: NZ_CP022413_2_2856

36. Acyl-(acyl carrier protein):phosphate acyltransferase (C16:1) (ACPPAT161)
   H+ + Cis-hexadec-9-enoyl-[acyl-carrier protein] (n-C16:1) + Phosphate => Acyl carrier protein + Hexadecanoyl-phosphate (n-C16:1)  (cytosol)
   Genes: NZ_CP022413_2_2087

37. Acyl-phosphate:glycerol-3-phosphate acyltransferase (C16:1) (APG3PAT161)
   Glycerol 3-phosphate + Hexadecanoyl-phosphate (n-C16:1) => 1-hexadec-9-enoyl-sn-glycerol 3-phosphate + H+ + Phosphate  (cytosol)
   Genes: NZ_CP022413_2_1539 or NZ_CP022413_2_2232

38. 1-hexadec-7-enoyl-sn-glycerol 3-phosphate O-acyltransferase (n-C16:1) (AGPAT161), EC 2.3.1.51
   1-hexadec-9-enoyl-sn-glycerol 3-phosphate + Cis-hexadec-9-enoyl-[acyl-carrier protein] (n-C16:1) => Acyl carrier protein + 1,2-dihexadec-9-enoyl-sn-glycerol 3-phosphate  (cytosol)
   Genes: NZ_CP022413_2_325 or NZ_CP022413_2_8

39. CDP-diacylglycerol synthetase (n-C16:1) (DASYN161), EC 2.7.7.41
   CTP + H+ + 1,2-dihexadec-9-enoyl-sn-glycerol 3-phosphate => CDP-1,2-dihexadec-9-enoylglycerol + Diphosphate  (cytosol)
   Genes: NZ_CP022413_2_1082 or NZ_CP022413_2_1654

40. Phosphatidylglycerol synthase (n-C16:1) (PGSA161), EC 2.7.8.5
   CDP-1,2-dihexadec-9-enoylglycerol + Glycerol 3-phosphate => CMP + H+ + Phosphatidylglycerophosphate (dihexadec-9-enoyl, n-C16:1)  (cytosol)
   Genes: NZ_CP022413_2_1223 or NZ_CP022413_2_888

41. Phosphatidylglycerol phosphate phosphatase (n-C16:1) (PGPP161), EC 3.1.3.27
   H2O + Phosphatidylglycerophosphate (dihexadec-9-enoyl, n-C16:1) => Phosphatidylglycerol (dihexadec-9-enoyl, n-C16:1) + Phosphate  (cytosol)

42. Acylphosphatase (C16:1) (APH161)
   H2O + Hexadecanoyl-phosphate (n-C16:1) => 2 H+ + Hexadecenoate (n-C16:1) + Phosphate  (cytosol)
   Genes: NZ_CP022413_2_2856

43. Acyl-(acyl carrier protein):phosphate acyltransferase (C18:0) (ACPPAT180)
   H+ + Octadecanoyl-ACP (n-C18:0ACP) + Phosphate => Acyl carrier protein + Octadecanoyl-phosphate (n-C18:0)  (cytosol)
   Genes: NZ_CP022413_2_2087

44. Acyl-phosphate:glycerol-3-phosphate acyltransferase (C18:0) (APG3PAT180)
   Glycerol 3-phosphate + Octadecanoyl-phosphate (n-C18:0) => 1-octadecanoyl-sn-glycerol 3-phosphate + H+ + Phosphate  (cytosol)
   Genes: NZ_CP022413_2_1539 or NZ_CP022413_2_2232

45. 1-octadecanoyl-sn-glycerol 3-phosphate O-acyltransferase (n-C18:0) (AGPAT180), EC 2.3.1.51
   1-octadecanoyl-sn-glycerol 3-phosphate + Octadecanoyl-ACP (n-C18:0ACP) => Acyl carrier protein + 1,2-dioctadecanoyl-sn-glycerol 3-phosphate  (cytosol)
   Genes: NZ_CP022413_2_325 or NZ_CP022413_2_8

46. CDP-diacylglycerol synthetase (n-C18:0) (DASYN180), EC 2.7.7.41
   CTP + H+ + 1,2-dioctadecanoyl-sn-glycerol 3-phosphate => CDP-1,2-dioctadecanoylglycerol + Diphosphate  (cytosol)
   Genes: NZ_CP022413_2_1082 or NZ_CP022413_2_1654

47. Phosphatidylglycerol synthase (n-C18:0) (PGSA180), EC 2.7.8.5
   CDP-1,2-dioctadecanoylglycerol + Glycerol 3-phosphate => CMP + H+ + Phosphatidylglycerophosphate (dioctadecanoyl, n-C18:0)  (cytosol)
   Genes: NZ_CP022413_2_1223 or NZ_CP022413_2_888

48. Phosphatidylglycerol phosphate phosphatase (n-C18:0) (PGPP180), EC 3.1.3.27
   H2O + Phosphatidylglycerophosphate (dioctadecanoyl, n-C18:0) => Phosphatidylglycerol (dioctadecanoyl, n-C18:0) + Phosphate  (cytosol)

49. Phosphatidylserine syntase (n-C18:0) (PSSA180), EC 2.7.8.8
   CDP-1,2-dioctadecanoylglycerol + L-Serine => CMP + H+ + Phosphatidylserine (dioctadecanoyl, n-C18:0)  (cytosol)

50. Phosphatidylserine decarboxylase (n-C18:0) (PSD180), EC 4.1.1.65
   H+ + Phosphatidylserine (dioctadecanoyl, n-C18:0) => CO2 + Phosphatidylethanolamine (dioctadecanoyl, n-C18:0)  (cytosol)

51. Acylphosphatase (C18:0) (APH180)
   H2O + Octadecanoyl-phosphate (n-C18:0) => 2 H+ + Octadecanoate (n-C18:0) + Phosphate  (cytosol)
   Genes: NZ_CP022413_2_2856

52. Acyl-(acyl carrier protein):phosphate acyltransferase (C18:1) (ACPPAT181)
   H+ + Cis-octadec-11-enoyl-[acyl-carrier protein] (n-C18:1) + Phosphate => Acyl carrier protein + Octadecanoyl-phosphate (n-C18:1)  (cytosol)
   Genes: NZ_CP022413_2_2087

53. Acyl-phosphate:glycerol-3-phosphate acyltransferase (C18:1) (APG3PAT181)
   Glycerol 3-phosphate + Octadecanoyl-phosphate (n-C18:1) => 1-octadec-11-enoyl-sn-glycerol 3-phosphate + H+ + Phosphate  (cytosol)
   Genes: NZ_CP022413_2_1539 or NZ_CP022413_2_2232

54. 1-octadec-7-enoyl-sn-glycerol 3-phosphate O-acyltransferase (n-C18:1) (AGPAT181), EC 2.3.1.51
   1-octadec-11-enoyl-sn-glycerol 3-phosphate + Cis-octadec-11-enoyl-[acyl-carrier protein] (n-C18:1) => Acyl carrier protein + 1,2-dioctadec-11-enoyl-sn-glycerol 3-phosphate  (cytosol)
   Genes: NZ_CP022413_2_325 or NZ_CP022413_2_8

55. CDP-diacylglycerol synthetase (n-C18:1) (DASYN181), EC 2.7.7.41
   CTP + H+ + 1,2-dioctadec-11-enoyl-sn-glycerol 3-phosphate => CDP-1,2-dioctadec-11-enoylglycerol + Diphosphate  (cytosol)
   Genes: NZ_CP022413_2_1082 or NZ_CP022413_2_1654

56. Phosphatidylglycerol synthase (n-C18:1) (PGSA181), EC 2.7.8.5
   CDP-1,2-dioctadec-11-enoylglycerol + Glycerol 3-phosphate => CMP + H+ + Phosphatidylglycerophosphate (dioctadec-11-enoyl, n-C18:1)  (cytosol)
   Genes: NZ_CP022413_2_1223 or NZ_CP022413_2_888

57. Phosphatidylglycerol phosphate phosphatase (n-C18:1) (PGPP181), EC 3.1.3.27
   H2O + Phosphatidylglycerophosphate (dioctadec-11-enoyl, n-C18:1) => Phosphatidylglycerol (dioctadec-11-enoyl, n-C18:1) + Phosphate  (cytosol)

58. Phosphatidylserine syntase (n-C18:1) (PSSA181), EC 2.7.8.8
   CDP-1,2-dioctadec-11-enoylglycerol + L-Serine => CMP + H+ + Phosphatidylserine (dioctadec-11-enoyl, n-C18:1)  (cytosol)

59. Phosphatidylserine decarboxylase (n-C18:1) (PSD181), EC 4.1.1.65
   H+ + Phosphatidylserine (dioctadec-11-enoyl, n-C18:1) => CO2 + Phosphatidylethanolamine (dioctadec-11-enoyl, n-C18:1)  (cytosol)

60. Acylphosphatase (C18:1) (APH181)
   H2O + Octadecanoyl-phosphate (n-C18:1) => 2 H+ + Octadecenoate (n-C18:1) + Phosphate  (cytosol)
   Genes: NZ_CP022413_2_2856

61. Diacylglycerol kinase (n-C12:0) (DAGK120)
   1,2-Diacyl-sn-glycerol (didodecanoyl, n-C12:0) + ATP => ADP + H+ + 1,2-didodecanoyl-sn-glycerol 3-phosphate  (cytosol)
   Genes: NZ_CP022413_2_2211

62. Diacylglycerol kinase (n-C14:0) (DAGK140)
   1,2-Diacyl-sn-glycerol (ditetradecanoyl, n-C14:0) + ATP => ADP + H+ + 1,2-ditetradecanoyl-sn-glycerol 3-phosphate  (cytosol)
   Genes: NZ_CP022413_2_2211

63. Diacylglycerol kinase (n-C14:1) (DAGK141)
   1,2-Diacyl-sn-glycerol (ditetradec-7-enoyl, n-C14:1) + ATP => ADP + H+ + 1,2-ditetradec-7-enoyl-sn-glycerol 3-phosphate  (cytosol)
   Genes: NZ_CP022413_2_2211

64. Diacylglycerol kinase (n-C16:0) (DAGK160), EC 2.7.1.107
   1,2-Diacyl-sn-glycerol (dihexadecanoyl, n-C16:0) + ATP => ADP + H+ + 1,2-dihexadecanoyl-sn-glycerol 3-phosphate  (cytosol)
   Genes: NZ_CP022413_2_2211

65. Diacylglycerol kinase (n-C16:1) (DAGK161)
   1,2-Diacyl-sn-glycerol (dihexadec-9-enoyl, n-C16:1) + ATP => ADP + H+ + 1,2-dihexadec-9-enoyl-sn-glycerol 3-phosphate  (cytosol)
   Genes: NZ_CP022413_2_2211

66. Diacylglycerol kinase (n-C18:0) (DAGK180)
   1,2-Diacyl-sn-glycerol (dioctadecanoyl, n-C18:0) + ATP => ADP + H+ + 1,2-dioctadecanoyl-sn-glycerol 3-phosphate  (cytosol)
   Genes: NZ_CP022413_2_2211

67. Diacylglycerol kinase (n-C18:1) (DAGK181)
   1,2-Diacyl-sn-glycerol (dioctadec-11-enoyl, n-C18:1) + ATP => ADP + H+ + 1,2-dioctadec-11-enoyl-sn-glycerol 3-phosphate  (cytosol)
   Genes: NZ_CP022413_2_2211

68. Glycerophosphodiester phosphodiesterase (Glycerophosphocholine) (GPDDA1), EC 3.1.4.46
   Sn-Glycero-3-phosphocholine + H2O => Choline + Glycerol 3-phosphate + H+  (cytosol)
   Genes: NZ_CP022413_2_1302 or NZ_CP022413_2_2089 or NZ_CP022413_2_67

69. Glycerol-3-phosphate acyltransferase (C12:0) (G3PAT120), EC 2.3.1.15
   Dodecanoyl-ACP (n-C12:0ACP) + Glycerol 3-phosphate => 1-dodecanoyl-sn-glycerol 3-phosphate + Acyl carrier protein  (cytosol)
   Genes: NZ_CP022413_2_1588 or NZ_CP022413_2_2087

70. Glycerol-3-phosphate acyltransferase (C14:0) (G3PAT140), EC 2.3.1.15
   Glycerol 3-phosphate + Myristoyl-ACP (n-C14:0ACP) => 1-tetradecanoyl-sn-glycerol 3-phosphate + Acyl carrier protein  (cytosol)
   Genes: NZ_CP022413_2_1588 or NZ_CP022413_2_2087

71. Glycerol-3-phosphate acyltransferase (C14:1) (G3PAT141), EC 2.3.1.15
   Glycerol 3-phosphate + Cis-tetradec-7-enoyl-[acyl-carrier protein] (n-C14:1) => 1-tetradec-7-enoyl-sn-glycerol 3-phosphate + Acyl carrier protein  (cytosol)
   Genes: NZ_CP022413_2_2087

72. Glycerol-3-phosphate acyltransferase (C16:0) (G3PAT160), EC 2.3.1.15
   Glycerol 3-phosphate + Palmitoyl-ACP (n-C16:0ACP) => 1-hexadecanoyl-sn-glycerol 3-phosphate + Acyl carrier protein  (cytosol)
   Genes: NZ_CP022413_2_1588 or NZ_CP022413_2_2087

73. Glycerol-3-phosphate acyltransferase (C16:1) (G3PAT161), EC 2.3.1.15
   Glycerol 3-phosphate + Cis-hexadec-9-enoyl-[acyl-carrier protein] (n-C16:1) => 1-hexadec-9-enoyl-sn-glycerol 3-phosphate + Acyl carrier protein  (cytosol)
   Genes: NZ_CP022413_2_1588 or NZ_CP022413_2_2087

74. Glycerol-3-phosphate acyltransferase (C18:0) (G3PAT180), EC 2.3.1.15
   Glycerol 3-phosphate + Octadecanoyl-ACP (n-C18:0ACP) => 1-octadecanoyl-sn-glycerol 3-phosphate + Acyl carrier protein  (cytosol)
   Genes: NZ_CP022413_2_1588 or NZ_CP022413_2_2087

75. Glycerol-3-phosphate acyltransferase (C18:1) (G3PAT181), EC 2.3.1.15
   Glycerol 3-phosphate + Cis-octadec-11-enoyl-[acyl-carrier protein] (n-C18:1) => 1-octadec-11-enoyl-sn-glycerol 3-phosphate + Acyl carrier protein  (cytosol)
   Genes: NZ_CP022413_2_1588 or NZ_CP022413_2_2087

76. Glycerol-3-phosphate dehydrogenase (NAD) (G3PD1), EC 1.1.1.94
   Glycerol 3-phosphate + NAD+ <=> Dihydroxyacetone phosphate + H+ + NADH  (cytosol)
   Genes: NZ_CP022413_2_1538 or NZ_CP022413_2_2220

77. Glycerophosphodiester phosphodiesterase (Glycerophosphoserine) (GPDDA3), EC 3.1.4.46
   Glycerophosphoserine + H2O => Glycerol 3-phosphate + H+ + L-Serine  (cytosol)
   Genes: NZ_CP022413_2_1302 or NZ_CP022413_2_2089 or NZ_CP022413_2_67

78. Glycerophosphodiester phosphodiesterase (Glycerophosphoinositol) (GPDDA5), EC 3.1.4.44
   Sn-Glycero-3-phospho-1-inositol + H2O => Glycerol 3-phosphate + H+ + Myo-Inositol  (cytosol)
   Genes: NZ_CP022413_2_1302 or NZ_CP022413_2_2089 or NZ_CP022413_2_67

79. Lysophospholipase L2 (2-acylglycerophosphoethanolamine, n-C12:0) (LPLIPAL2E120)
   2-Acyl-sn-glycero-3-phosphoethanolamine (n-C12:0) + H2O => Dodecanoate (n-C12:0) + Sn-Glycero-3-phosphoethanolamine + H+  (cytosol)

80. Glycerophosphodiester phosphodiesterase (Glycerophosphoethanolamine) (GPDDA2), EC 3.1.4.46
   Sn-Glycero-3-phosphoethanolamine + H2O => Ethanolamine + Glycerol 3-phosphate + H+  (cytosol)
   Genes: NZ_CP022413_2_1302 or NZ_CP022413_2_2089 or NZ_CP022413_2_67

81. Lysophospholipase L2 (2-acylglycerophosphoethanolamine, n-C14:0) (LPLIPAL2E140)
   2-Acyl-sn-glycero-3-phosphoethanolamine (n-C14:0) + H2O => Sn-Glycero-3-phosphoethanolamine + H+ + Tetradecanoate (n-C14:0)  (cytosol)

82. Lysophospholipase L2 (2-acylglycerophosphoethanolamine, n-C16:0) (LPLIPAL2E160), EC 3.1.1.5
   2-Acyl-sn-glycero-3-phosphoethanolamine (n-C16:0) + H2O => Sn-Glycero-3-phosphoethanolamine + H+ + Hexadecanoate (n-C16:0)  (cytosol)
   Genes: NZ_CP022413_2_846

83. Lysophospholipase L2 (2-acylglycerophosphoethanolamine, n-C18:0) (LPLIPAL2E180), EC 3.1.1.5
   2-Acyl-sn-glycero-3-phosphoethanolamine (n-C18:0) + H2O => Sn-Glycero-3-phosphoethanolamine + H+ + Octadecanoate (n-C18:0)  (cytosol)
   Genes: NZ_CP022413_2_846

84. Lysophospholipase L2 (2-acylglycerophosphoglycerol, n-C14:1) (LPLIPAL2G141)
   2-Acyl-sn-glycero-3-phosphoglycerol (n-C14:1) + H2O => Glycerophosphoglycerol + H+ + Tetradecenoate (n-C14:1)  (cytosol)

85. Glycerophosphodiester phosphodiesterase (Glycerophosphoglycerol) (GPDDA4), EC 3.1.4.46
   Glycerophosphoglycerol + H2O => Glycerol + Glycerol 3-phosphate + H+  (cytosol)
   Genes: NZ_CP022413_2_1302 or NZ_CP022413_2_2089 or NZ_CP022413_2_67

86. Lysophospholipase L2 (2-acylglycerophosphoglycerol, n-C16:1) (LPLIPAL2G161)
   2-Acyl-sn-glycero-3-phosphoglycerol (n-C16:1) + H2O => Glycerophosphoglycerol + H+ + Hexadecenoate (n-C16:1)  (cytosol)

87. Phosphatidylglycerol phosphate phosphatase (periplasm, n-C14:0) (PGPP120pp), EC 3.1.3.27
   H2O + Phosphatidylglycerophosphate (didodecanoyl, n-C12:0) => Phosphatidylglycerol (didodecanoyl, n-C12:0) + Phosphate  (periplasm)

88. Cardiolipin synthase (periplasmic, n-C12:0) (CLPNS120pp)
   2 Phosphatidylglycerol (didodecanoyl, n-C12:0) <=> Cardiolipin (tetradodecanoyl, n-C12:0) + Glycerol  (periplasm)
   Genes: NZ_CP022413_2_1177

89. Cardiolipin hydrolase (periplasm, n-C12:0) (CLPNH120pp)
   Cardiolipin (tetradodecanoyl, n-C12:0) + H2O => H+ + 1,2-didodecanoyl-sn-glycerol 3-phosphate + Phosphatidylglycerol (didodecanoyl, n-C12:0)  (periplasm)

90. Phosphatidate phosphatase (periplasmic, n-C12:0) (PAPA120pp)
   H2O + 1,2-didodecanoyl-sn-glycerol 3-phosphate => 1,2-Diacyl-sn-glycerol (didodecanoyl, n-C12:0) + Phosphate  (periplasm)

91. Phospholipase A2 (phosphatidate, n-C12:0) (periplasm) (PLIPA2A120pp), EC 3.1.1.4
   H2O + 1,2-didodecanoyl-sn-glycerol 3-phosphate => 1-dodecanoyl-sn-glycerol 3-phosphate + Dodecanoate (n-C12:0) + H+  (periplasm)

92. Lysophospholipase L1 (2-acylglycerophosphotidate, n-C12:0) (periplasm) (LPLIPAL1A120pp), EC 3.1.1.5
   1-dodecanoyl-sn-glycerol 3-phosphate + H2O => Dodecanoate (n-C12:0) + Glycerol 3-phosphate + H+  (periplasm)

93. Cardiolipin synthase (periplasmic, n-C14:0) (CLPNS140pp)
   2 Phosphatidylglycerol (ditetradecanoyl, n-C14:0) <=> Cardiolipin (tetratetradecanoyl, n-C14:0) + Glycerol  (periplasm)
   Genes: NZ_CP022413_2_1177

94. Cardiolipin hydrolase (periplasm, n-C14:0) (CLPNH140pp)
   Cardiolipin (tetratetradecanoyl, n-C14:0) + H2O => H+ + 1,2-ditetradecanoyl-sn-glycerol 3-phosphate + Phosphatidylglycerol (ditetradecanoyl, n-C14:0)  (periplasm)

95. Phosphatidate phosphatase (periplasmic, n-C14:0) (PAPA140pp)
   H2O + 1,2-ditetradecanoyl-sn-glycerol 3-phosphate => 1,2-Diacyl-sn-glycerol (ditetradecanoyl, n-C14:0) + Phosphate  (periplasm)

96. Phospholipase A2 (phosphatidylglycerol, n-C14:0) (periplasm) (PLIPA2G140pp)
   H2O + Phosphatidylglycerol (ditetradecanoyl, n-C14:0) => 1-Acyl-sn-glycero-3-phosphoglycerol (n-C14:0) + H+ + Tetradecanoate (n-C14:0)  (periplasm)

97. Lysophospholipase L1 (2-acylglycerophosphoglycerol, n-C14:0) (periplasm) (LPLIPAL1G140pp)
   1-Acyl-sn-glycero-3-phosphoglycerol (n-C14:0) + H2O => Glycerophosphoglycerol + H+ + Tetradecanoate (n-C14:0)  (periplasm)

98. Cardiolipin synthase (periplasmic, n-C14:1) (CLPNS141pp)
   2 Phosphatidylglycerol (ditetradec-7-enoyl, n-C14:1) <=> Cardiolipin (tetratetradec-7-enoyl, n-C14:1) + Glycerol  (periplasm)
   Genes: NZ_CP022413_2_1177

99. Cardiolipin hydrolase (periplasm, n-C14:1) (CLPNH141pp)
   Cardiolipin (tetratetradec-7-enoyl, n-C14:1) + H2O => H+ + 1,2-ditetradec-7-enoyl-sn-glycerol 3-phosphate + Phosphatidylglycerol (ditetradec-7-enoyl, n-C14:1)  (periplasm)

100. Phosphatidate phosphatase (periplasmic, n-C14:1) (PAPA141pp)
   H2O + 1,2-ditetradec-7-enoyl-sn-glycerol 3-phosphate => 1,2-Diacyl-sn-glycerol (ditetradec-7-enoyl, n-C14:1) + Phosphate  (periplasm)

101. Phospholipase A1 (phosphatidylglycerol, n-C14:1) (periplasm) (PLIPA1G141pp)
   H2O + Phosphatidylglycerol (ditetradec-7-enoyl, n-C14:1) => 2-Acyl-sn-glycero-3-phosphoglycerol (n-C14:1) + H+ + Tetradecenoate (n-C14:1)  (periplasm)

102. Cardiolipin synthase (periplasmic, n-C16:0) (CLPNS160pp)
   2 Phosphatidylglycerol (dihexadecanoyl, n-C16:0) <=> Cardiolipin (tetrahexadecanoyl, n-C16:0) + Glycerol  (periplasm)
   Genes: NZ_CP022413_2_1177

103. Cardiolipin hydrolase (periplasm, n-C16:0) (CLPNH160pp)
   Cardiolipin (tetrahexadecanoyl, n-C16:0) + H2O => H+ + 1,2-dihexadecanoyl-sn-glycerol 3-phosphate + Phosphatidylglycerol (dihexadecanoyl, n-C16:0)  (periplasm)

104. Phosphatidate phosphatase (periplasmic, n-C16:0) (PAPA160pp), EC 3.1.3.4
   H2O + 1,2-dihexadecanoyl-sn-glycerol 3-phosphate => 1,2-Diacyl-sn-glycerol (dihexadecanoyl, n-C16:0) + Phosphate  (periplasm)

105. Cardiolipin synthase (periplasmic, n-C16:1) (CLPNS161pp)
   2 Phosphatidylglycerol (dihexadec-9-enoyl, n-C16:1) <=> Cardiolipin (tetrahexadec-9-enoyl, n-C16:1) + Glycerol  (periplasm)
   Genes: NZ_CP022413_2_1177

106. Cardiolipin hydrolase (periplasm, n-C16:1) (CLPNH161pp)
   Cardiolipin (tetrahexadec-9-enoyl, n-C16:1) + H2O => H+ + 1,2-dihexadec-9-enoyl-sn-glycerol 3-phosphate + Phosphatidylglycerol (dihexadec-9-enoyl, n-C16:1)  (periplasm)

107. Phosphatidate phosphatase (periplasmic, n-C16:1) (PAPA161pp)
   H2O + 1,2-dihexadec-9-enoyl-sn-glycerol 3-phosphate => 1,2-Diacyl-sn-glycerol (dihexadec-9-enoyl, n-C16:1) + Phosphate  (periplasm)

108. Phospholipase A1 (phosphatidylglycerol, n-C16:1) (periplasm) (PLIPA1G161pp)
   H2O + Phosphatidylglycerol (dihexadec-9-enoyl, n-C16:1) => 2-Acyl-sn-glycero-3-phosphoglycerol (n-C16:1) + H+ + Hexadecenoate (n-C16:1)  (periplasm)

109. Cardiolipin synthase (periplasmic, n-C18:0) (CLPNS180pp)
   2 Phosphatidylglycerol (dioctadecanoyl, n-C18:0) <=> Cardiolipin (tetraoctadecanoyl, n-C18:0) + Glycerol  (periplasm)
   Genes: NZ_CP022413_2_1177

110. Cardiolipin hydrolase (periplasm, n-C18:0) (CLPNH180pp)
   Cardiolipin (tetraoctadecanoyl, n-C18:0) + H2O => H+ + 1,2-dioctadecanoyl-sn-glycerol 3-phosphate + Phosphatidylglycerol (dioctadecanoyl, n-C18:0)  (periplasm)

111. Phosphatidate phosphatase (periplasmic, n-C18:0) (PAPA180pp)
   H2O + 1,2-dioctadecanoyl-sn-glycerol 3-phosphate => 1,2-Diacyl-sn-glycerol (dioctadecanoyl, n-C18:0) + Phosphate  (periplasm)

112. Cardiolipin synthase (periplasmic, n-C18:1) (CLPNS181pp)
   2 Phosphatidylglycerol (dioctadec-11-enoyl, n-C18:1) <=> Cardiolipin (tetraoctadec-11-enoyl, n-C18:1) + Glycerol  (periplasm)
   Genes: NZ_CP022413_2_1177

113. Cardiolipin hydrolase (periplasm, n-C18:1) (CLPNH181pp)
   Cardiolipin (tetraoctadec-11-enoyl, n-C18:1) + H2O => H+ + 1,2-dioctadec-11-enoyl-sn-glycerol 3-phosphate + Phosphatidylglycerol (dioctadec-11-enoyl, n-C18:1)  (periplasm)

114. Phosphatidate phosphatase (periplasmic, n-C18:1) (PAPA181pp)
   H2O + 1,2-dioctadec-11-enoyl-sn-glycerol 3-phosphate => 1,2-Diacyl-sn-glycerol (dioctadec-11-enoyl, n-C18:1) + Phosphate  (periplasm)

115. Phospholipase A2 (phosphatidylglycerol, n-C18:1) (periplasm) (PLIPA2G181pp)
   H2O + Phosphatidylglycerol (dioctadec-11-enoyl, n-C18:1) => 1-Acyl-sn-glycero-3-phosphoglycerol (n-C18:1) + H+ + Octadecenoate (n-C18:1)  (periplasm)

116. Lysophospholipase L1 (2-acylglycerophosphoglycerol, n-C18:1) (periplasm) (LPLIPAL1G181pp)
   1-Acyl-sn-glycero-3-phosphoglycerol (n-C18:1) + H2O => Glycerophosphoglycerol + H+ + Octadecenoate (n-C18:1)  (periplasm)

117. Phosphatidylglycerol phosphate phosphatase (periplasm, n-C14:0) (PGPP140pp)
   H2O + Phosphatidylglycerophosphate (ditetradecanoyl, n-C14:0) => Phosphatidylglycerol (ditetradecanoyl, n-C14:0) + Phosphate  (periplasm)

118. Phosphatidylglycerol phosphate phosphatase (periplasm, n-C14:1) (PGPP141pp)
   H2O + Phosphatidylglycerophosphate (ditetradec-7-enoyl, n-C14:1) => Phosphatidylglycerol (ditetradec-7-enoyl, n-C14:1) + Phosphate  (periplasm)

119. Phosphatidylglycerol phosphate phosphatase (periplasm, n-C16:0) (PGPP160pp), EC 3.1.3.27
   H2O + Phosphatidylglycerophosphate (dihexadecanoyl, n-C16:0) => Phosphatidylglycerol (dihexadecanoyl, n-C16:0) + Phosphate  (periplasm)

120. Phosphatidylglycerol phosphate phosphatase (periplasm, n-C16:1) (PGPP161pp), EC 3.1.3.27
   H2O + Phosphatidylglycerophosphate (dihexadec-9-enoyl, n-C16:1) => Phosphatidylglycerol (dihexadec-9-enoyl, n-C16:1) + Phosphate  (periplasm)

121. Phosphatidylglycerol phosphate phosphatase (periplasm, n-C18:0) (PGPP180pp), EC 3.1.3.27
   H2O + Phosphatidylglycerophosphate (dioctadecanoyl, n-C18:0) => Phosphatidylglycerol (dioctadecanoyl, n-C18:0) + Phosphate  (periplasm)

122. Phosphatidylglycerol phosphate phosphatase (periplasm, n-C18:1) (PGPP181pp), EC 3.1.3.27
   H2O + Phosphatidylglycerophosphate (dioctadec-11-enoyl, n-C18:1) => Phosphatidylglycerol (dioctadec-11-enoyl, n-C18:1) + Phosphate  (periplasm)

123. Phospholipase A1 (phosphatidylethanolamine, n-C12:0) (periplasm) (PLIPA1E120pp)
   H2O + Phosphatidylethanolamine (didodecanoyl, n-C12:0) => 2-Acyl-sn-glycero-3-phosphoethanolamine (n-C12:0) + Dodecanoate (n-C12:0) + H+  (periplasm)

124. Phospholipase A1 (phosphatidylethanolamine, n-C14:0) (periplasm) (PLIPA1E140pp)
   H2O + Phosphatidylethanolamine (ditetradecanoyl, n-C14:0) => 2-Acyl-sn-glycero-3-phosphoethanolamine (n-C14:0) + H+ + Tetradecanoate (n-C14:0)  (periplasm)

125. Phospholipase A1 (phosphatidylethanolamine, n-C16:0) (periplasm) (PLIPA1E160pp), EC 3.1.1.32
   H2O + Phosphatidylethanolamine (dihexadecanoyl, n-C16:0) => 2-Acyl-sn-glycero-3-phosphoethanolamine (n-C16:0) + H+ + Hexadecanoate (n-C16:0)  (periplasm)

126. Phospholipase A1 (phosphatidylethanolamine, n-C18:0) (periplasm) (PLIPA1E180pp), EC 3.1.1.32
   H2O + Phosphatidylethanolamine (dioctadecanoyl, n-C18:0) => 2-Acyl-sn-glycero-3-phosphoethanolamine (n-C18:0) + H+ + Octadecanoate (n-C18:0)  (periplasm)

127. Phospholipase A2 (phosphatidylethanolamine, n-C18:1) (periplasm) (PLIPA2E181pp)
   H2O + Phosphatidylethanolamine (dioctadec-11-enoyl, n-C18:1) => 1-Acyl-sn-glycero-3-phosphoethanolamine (n-C18:1) + H+ + Octadecenoate (n-C18:1)  (periplasm)

128. Lysophospholipase L1 (2-acylglycerophosphoethanolamine, n-C18:1) (periplasm) (LPLIPAL1E181pp)
   1-Acyl-sn-glycero-3-phosphoethanolamine (n-C18:1) + H2O => Sn-Glycero-3-phosphoethanolamine + H+ + Octadecenoate (n-C18:1)  (periplasm)

129. Sulfite reductase (SO3R)
   5 H+ + 3 NADH + Sulfite => 3 H2O + Hydrogen sulfide + 3 NAD+  (cytosol)